One subsystem of Path2Models BMID000000141284, a genome-scale metabolic model of Dehalococcoides sp. (strain BAV1): 1 reaction and 1 gene.
The model assigns no subsystems; reactions are grouped by the KEGG pathway of their KEGG reaction, so a group may be only a fragment of its pathway. Arrows are two-way because the pipeline did not curate directions.

- Dimethylallyl diphosphate + polynucleotide <-> diphosphate(3-) + tRNA containing 6-isopentenyladenosine in the intracellular. delta2-isopentenyl-diphosphate:tRNA isopentenyltransferase (EC 2.5.1.75, 2.5.1.8), encoded by DehaBAV1_0671. KEGG R01122.

Subsystem: Zeatin biosynthesis